One subsystem of Model Exported from COBRA Toolbox (emilpaulitz/PCM), a genome-scale metabolic model of an organism or community that the file does not name: 4 reactions and 2 genes.

- 2 Hydrogen peroxide + 0.44695 prot_standard -> 2 H2O, water + O2, oxygen in the chloroplast. hydrogen-peroxide:hydrogen-peroxide oxidoreductase (EC 1.11.1.21, 1.11.1.6), no gene assigned. Rhea 20309, 20310; KEGG R00009; MetaNetX MNXR96455. Imported from aragem model, gpr from Uniprot
- O2, oxygen + Hydrogen peroxide + 5.09417e-05 prot_G00590 -> 2 H+, proton + 2 Superoxide in the chloroplast. superoxide:superoxide oxidoreductase (reversible) (EC 1.15.1.1), encoded by ATIshikawa_2G27570. Rhea 20696, 20697; KEGG R00275; MetaNetX MNXR191196.
- 2 H+, proton + 2 Superoxide + 5.09417e-05 prot_G00590 -> O2, oxygen + Hydrogen peroxide in the chloroplast. superoxide:superoxide oxidoreductase (EC 1.15.1.1), encoded by ATIshikawa_2G27570. Rhea 20696, 20697; KEGG R00275; MetaNetX MNXR191196.
- Hydrogen peroxide + 2 Glutathione + 0.0106857 prot_Q9SZ54 -> 2 H2O, water + Glutathione disulfide in the chloroplast. glutathione:hydrogen-peroxide oxidoreductase (EC 1.11.1.9), encoded by At4g31870. Rhea 16833, 16834; KEGG R00274; MetaNetX MNXR100446. Imported from aragem model, gpr from Uniprot

Genes: At4g31870, ATIshikawa_2G27570

Subsystem: MetaCyc:reactive oxygen species degradation